One subsystem of Path2Models BMID000000142746, a genome-scale metabolic model of Pseudomonas aeruginosa DK2: 17 reactions and 14 genes.
The model assigns no subsystems; reactions are grouped by the KEGG pathway of their KEGG reaction, so a group may be only a fragment of its pathway. Arrows are two-way because the pipeline did not curate directions.

1. D-fructose-1,6-bisphosphate D-glyceraldehyde-3-phosphate-lyase (glycerone-phosphate-forming), EC 4.1.2.13
   D-fructofuranose 1,6-bisphosphate(4-) <=> D-glyceraldehyde 3-phosphate + glycerone phosphate  (intracellular)
   Genes: PADK2_02800

2. D-glyceraldehyde-3-phosphate:NAD+ oxidoreductase (phosphorylating), EC 1.2.1.12, 1.2.1.13, 1.2.1.59
   H(+) + NADH(2-) + 3-phosphonato-D-glyceroyl phosphate(4-) <=> D-glyceraldehyde 3-phosphate + NAD(+) + phosphate  (intracellular)
   Genes: PADK2_08355 or PADK2_09340 or PADK2_28140

3. D-glyceraldehyde-3-phosphate aldose-ketose-isomerase, EC 5.3.1.1
   glycerone phosphate <=> D-glyceraldehyde 3-phosphate  (intracellular)
   Genes: PADK2_25210

4. Sedoheptulose-7-phosphate:D-glyceraldehyde-3-phosphate glycolaldehyde transferase, EC 2.2.1.1
   sedoheptulose 7-phosphate(2-) + D-glyceraldehyde 3-phosphate <=> D-xylulose 5-phosphate(2-) + D-ribose 5-phosphate  (intracellular)
   Genes: PADK2_02765

5. D-ribose-5-phosphate aldose-ketose-isomerase, EC 5.3.1.20, 5.3.1.6
   D-ribulose 5-phosphate(2-) <=> D-ribose 5-phosphate  (intracellular)
   Genes: PADK2_01650

6. D-Ribulose-5-phosphate 3-epimerase, EC 5.1.3.1
   D-xylulose 5-phosphate(2-) <=> D-ribulose 5-phosphate(2-)  (intracellular)
   Genes: PADK2_03060

7. D-Fructose 6-phosphate:D-glyceraldehyde-3-phosphate glycolaldehyde transferase, EC 2.2.1.1
   D-xylulose 5-phosphate(2-) + D-erythrose 4-phosphate(2-) <=> D-glyceraldehyde 3-phosphate + beta-D-fructofuranose 6-phosphate(2-)  (intracellular)
   Genes: PADK2_02765

8. D-glyceraldehyde-3-phosphate:NADP+ oxidoreductase (phosphorylating), EC 1.2.1.13, 1.2.1.59
   H(+) + 3-phosphonato-D-glyceroyl phosphate(4-) + NADPH <=> NADP(+) + D-glyceraldehyde 3-phosphate + phosphate  (intracellular)
   Genes: PADK2_08355 or PADK2_09340 or PADK2_28140

9. (S)-Malate:NADP+ oxidoreductase(oxaloacetate-decarboxylating), EC 1.1.1.38, 1.1.1.39, 1.1.1.40, 4.1.1.3
   CO(2) + pyruvate + NADPH <=> NADP(+) + (S)-malate  (intracellular)
   Genes: PADK2_26725

10. (S)-malate:NAD+ oxidoreductase (decarboxylating), EC 1.1.1.38, 1.1.1.39, 1.1.1.40, 4.1.1.3
   NAD(+) + (S)-malate <=> NADH(2-) + CO(2) + pyruvate  (intracellular)
   Genes: PADK2_06905 or PADK2_26725

11. phosphate:oxaloacetate carboxy-lyase (adding phosphate;phosphoenolpyruvate-forming), EC 4.1.1.31
   H(+) + oxaloacetate + phosphate <=> CO(2) + H2O + phosphoenolpyruvate  (intracellular)
   Genes: PADK2_05905

12. ATP:oxaloacetate carboxy-lyase (transphosphorylating;phosphoenolpyruvate-forming), EC 4.1.1.49
   CO(2) + ADP + phosphoenolpyruvate <=> ATP + oxaloacetate  (intracellular)
   Genes: PADK2_05905

13. L-Aspartate:2-oxoglutarate aminotransferase, EC 2.6.1.1
   oxaloacetate + L-glutamate <=> 2-oxoglutarate + L-aspartate(1-)  (intracellular)
   Genes: PADK2_10235

14. L-Alanine:2-oxoglutarate aminotransferase, EC 2.6.1.2
   pyruvate + L-glutamate <=> 2-oxoglutarate + L-alanine zwitterion  (intracellular)
   Genes: PADK2_10235

15. D-Fructose-1,6-bisphosphate 1-phosphohydrolase, EC 3.1.3.11
   H2O + D-fructofuranose 1,6-bisphosphate(4-) <=> beta-D-fructofuranose 6-phosphate(2-) + phosphate  (intracellular)
   Genes: PADK2_27045

16. Sedoheptulose 1,7-bisphosphate D-glyceraldehyde-3-phosphate-lyase, EC 4.1.2.-, 4.1.2.13
   D-erythrose 4-phosphate(2-) + glycerone phosphate <=> sedoheptulose 1,7-bisphosphate(4-)  (intracellular)
   Genes: PADK2_02800

17. ATP:3-phospho-D-glycerate 1-phosphotransferase, EC 2.7.2.3
   3-phosphonato-D-glyceroyl phosphate(4-) + ADP <=> 3-phospho-D-glycerate + ATP  (intracellular)
   Genes: PADK2_02785

Genes: PADK2_02800, PADK2_08355, PADK2_09340, PADK2_28140, PADK2_25210, PADK2_27045, PADK2_02785, PADK2_02765, PADK2_01650, PADK2_03060, PADK2_10235, PADK2_05905, PADK2_06905, PADK2_26725

Subsystem: Carbon fixation in photosynthetic organisms